AGORA2 Salmonella enterica subsp enterica serovar Agona str 22 H 04: Nucleotide sugar metabolism
Organism: Salmonella enterica subsp enterica serovar Agona str 22 H 04
6 reactions and 14 genes.

reaction | equation | compartment | EC | gene rule | PMID
AGPGT: GTP:alpha-D-glucose-1-phosphate guanylyltransferase | D-Glucose 1-phosphate + GTP + H+ -> GDP-glucose + Diphosphate | cytosol | - | SA22_RS20230 or WP_000011576.1 | -
DDOGE: CDP-3,6-dideoxy-D-glucose 2-epimerase | CDP-3,6-dideoxy-D-glucose <-> CDP-3,6-dideoxy-D-mannose | cytosol | - | SA22_RS25735 | -
G1PAT: ADP:glucose-1-phosphate adenylyltransferase | ADP + D-Glucose 1-phosphate + H+ <-> ADP alpha-D-glucoside(2-) + phosphate | cytosol | - | WP_001092269.1 | -
G1PTT: Glucose-1-Phosphate Thymidylyltransferase | dTTP + D-Glucose 1-phosphate + H+ -> dTDP-glucose(2-) + Diphosphate | cytosol | 2.7.7.24 | SA22_RS25750 or WP_000857531.1 or WP_000676080.1 or SA22_RS22300 | -
TDPGDH: DTDPglucose 4, 6-Dehydratase | dTDP-glucose(2-) -> dTDP-4-dehydro-6-deoxy-alpha-D-glucose(2-) + H2O | cytosol | 4.2.1.46 | SA22_RS22290 or WP_000697849.1 or SA22_RS25745 or WP_000822143.1 | -
R5PPT: ATP:D-ribose-5-phosphate 1-phosphotransferase | ATP + alpha-D-Ribose 5-phosphate <-> ADP + H+ + D-Ribose 1,5-bisphosphate | cytosol | - | SA22_RS18170 or WP_000068097.1 | -